Aminoacyl-tRNA biosynthesis - Methanoculleus bourgensis MS2
KEGG pathway mbg00970
Organism: Methanoculleus bourgensis MS2 (Prokaryotes > Archaea > Methanobacteriota > Methanoculleus)
Derived from the reference map by orthology, which does not show that the pathway is active here.
Class: Genetic Information Processing > Translation

Reactions
L-Asparaginyl-tRNA(Asn) => L-Aspartyl-tRNA(Asn). L-Asparaginyl-tRNA(Asn) + L-Glutamate + Orthophosphate + ADP <=> L-Aspartyl-tRNA(Asn) + L-Glutamine + ATP + H2O (R04212, EC 6.3.5.6). Catalysed by aspartyl-tRNA(Asn)/glutamyl-tRNA(Gln) amidotransferase subunit A: gatA (BN140_2342); aspartyl-tRNA(Asn)/glutamyl-tRNA(Gln) amidotransferase subunit B: gatB (BN140_2341); aspartyl-tRNA(Asn)/glutamyl-tRNA(Gln) amidotransferase subunit C: gatC (BN140_2343).
Glutaminyl-tRNA => L-Glutamyl-tRNA(Gln). Glutaminyl-tRNA + L-Glutamate + Orthophosphate + ADP <=> L-Glutamyl-tRNA(Gln) + L-Glutamine + ATP + H2O (R03905, EC 6.3.5.7). Catalysed by aspartyl-tRNA(Asn)/glutamyl-tRNA(Gln) amidotransferase subunit A: gatA; aspartyl-tRNA(Asn)/glutamyl-tRNA(Gln) amidotransferase subunit B: gatB; aspartyl-tRNA(Asn)/glutamyl-tRNA(Gln) amidotransferase subunit C: gatC.
L-Glutamate => L-Glutamyl-tRNA(Glu). tRNA(Glu) + L-Glutamate + ATP <=> L-Glutamyl-tRNA(Glu) + Diphosphate + AMP (R05578, EC 6.1.1.17). Catalysed by glutamyl-tRNA synthetase: gltX (BN140_0571).

Other genes on the map
BN140_t012: tRNA-Ala [K14218]
BN140_t014: tRNA-Ala [K14218]
BN140_t026: tRNA-Ala [K14218]
BN140_t007: tRNA-Arg [K14219]
BN140_t020: tRNA-Arg [K14219]
BN140_t028: tRNA-Arg [K14219]
BN140_t030: tRNA-Arg [K14219]
BN140_t037: tRNA-Arg [K14219]
BN140_t034: tRNA-Asn [K14220]
BN140_t022: tRNA-Asp [K14221]
BN140_t015: tRNA-Cys [K14222]
BN140_t027: tRNA-Gln [K14223]
BN140_t036: tRNA-Gln [K14223]
BN140_t018: tRNA-Glu [K14224]
BN140_t019: tRNA-Glu [K14224]
BN140_t008: tRNA-Gly [K14225]
BN140_t032: tRNA-Gly [K14225]
BN140_t040: tRNA-Gly [K14225]
BN140_t011: tRNA-His [K14226]
BN140_t023: tRNA-Ile [K14227]
BN140_t009: tRNA-Leu [K14228]
BN140_t024: tRNA-Leu [K14228]
BN140_t025: tRNA-Leu [K14228]
BN140_t031: tRNA-Leu [K14228]
BN140_t039: tRNA-Leu [K14228]
BN140_t041: tRNA-Leu [K14228]
BN140_t004: tRNA-Lys [K14229]
BN140_t005: tRNA-Lys [K14229]
BN140_t001: tRNA-Met [K14230]
BN140_t045: tRNA-Met [K14230]
BN140_t006: tRNA-Phe [K14231]
BN140_t003: tRNA-Pro [K14232]
BN140_t016: tRNA-Pro [K14232]
BN140_t044: tRNA-Pro [K14232]
BN140_t002: tRNA-Ser [K14233]
BN140_t017: tRNA-Ser [K14233]
BN140_t035: tRNA-Ser [K14233]
BN140_t043: tRNA-Ser [K14233]
BN140_t010: tRNA-Thr [K14234]
BN140_t029: tRNA-Thr [K14234]
BN140_t042: tRNA-Thr [K14234]
BN140_t021: tRNA-Tyr [K14236]
BN140_t013: tRNA-Val [K14237]
BN140_t033: tRNA-Val [K14237]
BN140_t038: tRNA-Val [K14237]
